Nucleotide Salvage Pathway in Achromobacter xylosoxidans
Subsystem of Achromobacter xylosoxidans EHA_G1407 (cristalzucsd/Achromobacter_xylosoxidans), a genome-scale metabolic model of Achromobacter xylosoxidans. It holds 127 reactions and 62 genes.
The model file names no subsystems; reactions are grouped by the subsystem or pathway that their identifiers have in BiGG, VMH, KEGG or MetaCyc, so a group may be only a fragment of its pathway.

- GDP + H2O → H+ + Phosphate + GMP in the cytoplasm. Nucleoside diphosphatase  GDP (EC 3.6.1.6, 3.6.1.5, 3.6.1.42), no gene assigned.
- GMP + H2O → Phosphate + Guanosine in the cytoplasm. 5'-nucleotidase (GMP) (EC 3.1.3.5), encoded by fig|222.368.peg.601 or fig|222.368.peg.2140.
- ATP + Guanosine → H+ + ADP + GMP in the cytoplasm. Guanosine kinase (EC 2.7.1.73), no gene assigned.
- ATP + GMP ⇌ ADP + GDP in the cytoplasm. Guanylate kinase (GMP:ATP) (EC 2.7.4.8), encoded by fig|222.368.peg.2089.
- H2O + UDP → H+ + UMP + Phosphate in the cytoplasm. Nucleoside diphosphatase  UDP (EC 3.6.1.6, 3.6.1.5, 3.1.3.2, 3.6.1.9), encoded by fig|222.368.peg.1694 or fig|222.368.peg.4077.
- UMP + H2O → Phosphate + Uridine in the cytoplasm. 5'-nucleotidase (UMP) (EC 3.1.3.5), encoded by fig|222.368.peg.601 or fig|222.368.peg.2140.
- Phosphate + Uridine ⇌ Alpha-D-Ribose 1-phosphate + Uracil in the cytoplasm. Pyrimidine-nucleoside phosphorylase (uracil) (EC 2.4.2.3, 2.4.2.2), no gene assigned.
- Phosphate + Adenosine ⇌ Alpha-D-Ribose 1-phosphate + Adenine in the cytoplasm. Purine-nucleoside phosphorylase (Adenosine) (EC 2.4.2.1), no gene assigned.
- Phosphate + Deoxyadenosine ⇌ 2-Deoxy-D-ribose 1-phosphate + Adenine in the cytoplasm. Purine-nucleoside phosphorylase (Deoxyadenosine) (EC 2.4.2.1), no gene assigned.
- Deoxyuridine + Phosphate ⇌ 2-Deoxy-D-ribose 1-phosphate + Uracil in the cytoplasm. Deoxyuridine phosphorylase (EC 2.4.2.3, 2.4.2.1, 2.4.2.4, 2.4.2.2), no gene assigned.
- Phosphate + Thymidine ⇌ 2-Deoxy-D-ribose 1-phosphate + Thymine in the cytoplasm. Thymidine phosphorylase (EC 2.4.2.4, 2.4.2.2), no gene assigned.
- Uracil + 5-Phospho-alpha-D-ribose 1-diphosphate → UMP + Diphosphate in the cytoplasm. Uracil phosphoribosyltransferase (EC 2.4.2.9), encoded by fig|222.368.peg.4229.
- UMP + ATP ⇌ ADP + UDP in the cytoplasm. UMP kinase (EC 2.7.4.4, 2.7.4.22, 2.7.4.14), encoded by fig|222.368.peg.4085.
- NAD+ + 5,6-dihydrouracil ⇌ H+ + Uracil + NADH in the cytoplasm. Dihydrouracil dehydrogenase (NAD) (EC 1.3.1.1), encoded by fig|222.368.peg.2568.
- H+ + O2 + Uracil + NADH → Ureidoacrylate peracid + NAD+ in the cytoplasm. Pyrimidine oxygenase, encoded by fig|222.368.peg.5059.
- 5-Phospho-alpha-D-ribose 1-diphosphate + Adenine → Diphosphate + AMP in the cytoplasm. Adenine phosphoribosyltransferase (EC 2.4.2.8, 2.4.2.7), encoded by fig|222.368.peg.3486.
- H+ + H2O + Adenine → Ammonium + Hypoxanthine in the cytoplasm. Adenine deaminase (EC 3.5.4.2), no gene assigned.
- 5-Phospho-alpha-D-ribose 1-diphosphate + Hypoxanthine → IMP + Diphosphate in the cytoplasm. Hypoxanthine phosphoribosyltransferase (Hypoxanthine) (EC 2.4.2.8), no gene assigned.
- IMP + H2O → Phosphate + Inosine in the cytoplasm. 5'-nucleotidase (IMP) (EC 3.1.3.5, 3.1.3.99), encoded by fig|222.368.peg.601 or fig|222.368.peg.2140.
- Phosphate + Inosine ⇌ Alpha-D-Ribose 1-phosphate + Hypoxanthine in the cytoplasm. Purine-nucleoside phosphorylase (Inosine) (EC 2.4.2.15, 2.4.2.1), no gene assigned.
- NAD+ + H2O + Hypoxanthine → H+ + Xanthine + NADH in the cytoplasm. Hypoxanthine dehydrogenase (EC 1.17.1.4), encoded by fig|222.368.peg.743.
- Xanthine + 5-Phospho-alpha-D-ribose 1-diphosphate → Diphosphate + Xanthosine 5'-phosphate in the cytoplasm. Xanthine phosphoribosyltransferase (EC 2.4.2.8, 2.4.2.22), encoded by fig|222.368.peg.5296.
- Xanthosine 5'-phosphate + H2O → Xanthosine + Phosphate in the cytoplasm. 5'-nucleotidase (XMP) (EC 3.1.3.5), encoded by fig|222.368.peg.601 or fig|222.368.peg.2140.
- Xanthine + NAD+ + H2O → H+ + NADH + Urate in the cytoplasm. Xanthine dehydrogenase (EC 1.17.1.4), encoded by fig|222.368.peg.743.
- ATP + Inosine → H+ + IMP + ADP in the cytoplasm. Insosine kinase (EC 2.7.1.73), no gene assigned.
- ATP + Uridine → H+ + UMP + ADP in the cytoplasm. Uridine kinase  ATPUridine (EC 2.7.1.48, 2.7.1.213), no gene assigned.
- H2O + GTP → H+ + Diphosphate + GMP in the cytoplasm. Nucleoside triphosphate pyrophosphorylase (gtp) (EC 3.6.1.8, 3.6.1.-, 3.6.1.9), encoded by fig|222.368.peg.4077.
- H2O + GTP → Inorganic triphosphate + Guanosine in the cytoplasm. Nucleoside triphosphate tripolyhydrolase, encoded by fig|222.368.peg.191.
- ADP + Reduced thioredoxin → DADP + Oxidized thioredoxin + H2O in the cytoplasm. Ribonucleoside-diphosphate reductase (ADP) (EC 1.17.4.1), encoded by fig|222.368.peg.2412 and fig|222.368.peg.2413.
- DADP + ATP ⇌ ADP + DATP in the cytoplasm. Nucleoside-diphosphate kinase (ATP:dADP) (EC 2.7.4.6), encoded by fig|222.368.peg.5311.
- H+ + DATP + H2O → Ammonium + DITP(4-) in the cytoplasm. DATP amine hydrolysis (spontaneous), spontaneous (no gene).
- DITP(4-) + H2O → H+ + DIMP C10H12N4O7P + Diphosphate in the cytoplasm. Nucleoside triphosphate pyrophosphorylase (ditp) (EC 3.6.1.66, 3.6.1.-), encoded by fig|222.368.peg.2070.
- DIMP C10H12N4O7P + H2O → Phosphate + Deoxyinosine in the cytoplasm. 5'-nucleotidase (dIMP), encoded by fig|222.368.peg.2140.
- DATP + H2O → H+ + Diphosphate + DAMP in the cytoplasm. Nucleoside triphosphate pyrophosphorylase (datp) (EC 3.6.1.19, 3.6.1.9), encoded by fig|222.368.peg.4077.
- H2O + DAMP → Phosphate + Deoxyadenosine in the cytoplasm. 5'-nucleotidase (dAMP) (EC 3.1.3.5, 3.1.3.89), encoded by fig|222.368.peg.2140.
- H+ + Deoxyadenosine + H2O → Ammonium + Deoxyinosine in the cytoplasm. Deoxyadenosine deaminase (EC 3.5.4.4), encoded by fig|222.368.peg.5729.
- ATP + DAMP ⇌ DADP + ADP in the cytoplasm. Deoxyadenylate kinase (EC 2.7.4.11, 2.7.4.13, 2.7.4.3), encoded by fig|222.368.peg.1159.
- Reduced thioredoxin + UDP → DUDP + Oxidized thioredoxin + H2O in the cytoplasm. Ribonucleoside-diphosphate reductase (UDP) (EC 1.17.4.1), encoded by fig|222.368.peg.2412 and fig|222.368.peg.2413.
- DUDP + ATP ⇌ DUTP + ADP in the cytoplasm. Nucleoside-diphosphate kinase (ATP:dUDP) (EC 2.7.4.6), encoded by fig|222.368.peg.5311.
- DUTP + H2O → H+ + Diphosphate + DUMP in the cytoplasm. DUTP diphosphatase (EC 3.6.1.-, 3.6.1.23, 3.6.1.9), encoded by fig|222.368.peg.1108 or fig|222.368.peg.4077.
- 5,10-Methylenetetrahydrofolate + DUMP → DTMP + 7,8-Dihydrofolate in the cytoplasm. Thymidylate synthase (EC 2.1.1.45), encoded by fig|222.368.peg.1280.
- DTMP + H2O → Phosphate + Thymidine in the cytoplasm. 5'-nucleotidase (dTMP) (EC 3.1.3.35, 3.1.3.89, 3.1.3.5), encoded by fig|222.368.peg.2140.
- Thymidine + ATP → H+ + ADP + DTMP in the cytoplasm. Thymidine kinase (ATP:thymidine) (EC 2.7.1.145, 2.7.1.21), encoded by fig|222.368.peg.5496 or fig|222.368.peg.1224.
- ATP + DTMP ⇌ ADP + DTDP in the cytoplasm. DTMP kinase (EC 2.7.4.13, 2.7.4.12, 2.7.4.9), encoded by fig|222.368.peg.4119.
- ATP + DTDP ⇌ ADP + DTTP in the cytoplasm. Nucleoside-diphosphate kinase (ATP:dTDP) (EC 2.7.4.6), encoded by fig|222.368.peg.5311.
- DTTP + H2O → H+ + DTMP + Diphosphate in the cytoplasm. Nucleoside triphosphate pyrophosphorylase (dttp) (EC 3.6.1.19, 3.6.1.9), encoded by fig|222.368.peg.4077.
- Phosphoenolpyruvate + H+ + DTDP → DTTP + Pyruvate in the cytoplasm. RE2954, encoded by fig|222.368.peg.3281.
- H2O + DUMP → Deoxyuridine + Phosphate in the cytoplasm. 5'-nucleotidase (dUMP) (EC 3.1.3.5, 3.1.3.89), encoded by fig|222.368.peg.601 or fig|222.368.peg.2140.
- Deoxyuridine + ATP → H+ + ADP + DUMP in the cytoplasm. Deoxyuridine kinase (ATP:Deoxyuridine) (EC 2.7.1.145, 2.7.1.21), encoded by fig|222.368.peg.4773.
- H2O + CMP → Cytidine + Phosphate in the cytoplasm. 5'-nucleotidase (CMP) (EC 3.1.3.5, 3.1.3.91), encoded by fig|222.368.peg.2140.
- Cytidine + GTP → H+ + GDP + CMP in the cytoplasm. Cytidine kinase (GTP) (EC 2.7.1.48, 2.7.1.213), encoded by fig|222.368.peg.3125.
- Cytidine + ATP → H+ + ADP + CMP in the cytoplasm. ATP:cytidine 5'-phosphotransferase (EC 2.7.1.48, 2.7.1.213), no gene assigned.
- H2O + AMP → Phosphate + Adenosine in the cytoplasm. 5'-nucleotidase (AMP) (EC 3.1.3.5), encoded by fig|222.368.peg.601 or fig|222.368.peg.2140.
- H+ + Adenosine + H2O → Ammonium + Inosine in the cytoplasm. Adenosine deaminase (EC 3.5.4.4), encoded by fig|222.368.peg.5729.
- ATP + Adenosine → H+ + ADP + AMP in the cytoplasm. Adenosine kinase (EC 2.7.1.74, 2.7.1.20), encoded by fig|222.368.peg.1159.
- ATP + AMP ⇌ 2 ADP in the cytoplasm. Adenylate kinase (EC 2.7.4.3), encoded by fig|222.368.peg.1159.
- ATP + UDP ⇌ ADP + UTP in the cytoplasm. Nucleoside-diphosphate kinase (ATP:UDP) (EC 2.7.4.6), encoded by fig|222.368.peg.5311.
- UTP + H2O → H+ + UMP + Diphosphate in the cytoplasm. Nucleoside triphosphate pyrophosphorylase (utp) (EC 3.6.1.8, 3.6.1.9), encoded by fig|222.368.peg.4077.
- 2 Flavodoxin reduced + 2 H+ + UTP → DUTP + H2O + 2 Flavodoxin semi oxidized in the cytoplasm. Ribonucleoside-triphosphate reductase (UTP) (flavodoxin), encoded by fig|222.368.peg.2570.
- ATP + GDP ⇌ ADP + GTP in the cytoplasm. Nucleoside-diphosphate kinase (ATP:GDP) (EC 2.7.4.6), encoded by fig|222.368.peg.5311.
- ADPribose + H2O → Alpha-D-Ribose 5-phosphate + 2 H+ + AMP in the cytoplasm. ADPribose diphosphatase (EC 3.6.1.13), encoded by fig|222.368.peg.2835 or fig|222.368.peg.4868.
- H2O + AMP → Alpha-D-Ribose 5-phosphate + Adenine in the cytoplasm. AMP nucleosidase (EC 3.2.2.4), encoded by fig|222.368.peg.2078.
- ATP + H2O → H+ + Diphosphate + AMP in the cytoplasm. Nucleoside triphosphate pyrophosphorylase (atp) (EC 3.6.1.8, 3.6.1.9), encoded by fig|222.368.peg.4077.
- H+ + H2O + Cytosine → Ammonium + Uracil in the cytoplasm. Cytosine deaminase (EC 3.5.4.1), encoded by fig|222.368.peg.361 or fig|222.368.peg.367 or fig|222.368.peg.2918 or fig|222.368.peg.5635.
- H2O + P1,P5-Bis(5'-adenosyl) pentaphosphate → 2 H+ + ADP + ATP in the cytoplasm. Ap5A hydrolase (EC 3.6.1.61), encoded by fig|222.368.peg.2443.
- ATP → Diphosphate + CAMP in the cytoplasm. Adenylate cyclase (EC 4.6.1.1), encoded by fig|222.368.peg.1223 or fig|222.368.peg.1223 or fig|222.368.peg.3469.
- H2O + CAMP → H+ + AMP in the cytoplasm. 3',5'-cyclic-nucleotide phosphodiesterase (EC 3.1.4.53, 3.1.4.17), encoded by fig|222.368.peg.455 or fig|222.368.peg.541.
- H2O + GTP → H+ + Phosphate + GDP in the cytoplasm. Nucleoside-triphosphatase (GTP) (EC 3.6.1.5, 3.6.5.5, 3.6.1.15, 3.6.5.3, 3.6.5.1, 3.6.5.2, 3.6.5.6, 3.6.5.4), encoded by fig|222.368.peg.4442 or fig|222.368.peg.647 or fig|222.368.peg.110 or fig|222.368.peg.5301.
- GTP + AMP ⇌ ADP + GDP in the cytoplasm. Adentylate kinase (GTP) (EC 2.7.4.10, 2.7.4.4), encoded by fig|222.368.peg.1159.
- P1,P4-Bis(5'-guanosyl) tetraphosphate + H2O → 2 H+ + 2 GDP in the cytoplasm. Gp4G hydrolase, encoded by fig|222.368.peg.2443.
- ATP + CMP ⇌ ADP + CDP in the cytoplasm. Cytidylate kinase (CMP) (EC 2.7.4.25, 2.7.4.14), encoded by fig|222.368.peg.4408.
- H2O + CDP → H+ + Phosphate + CMP in the cytoplasm. CDP phosphohydrolase (EC 3.6.1.6, 3.6.1.5), no gene assigned.
- Reduced thioredoxin + CDP → Oxidized thioredoxin + H2O + DCDP in the cytoplasm. Ribonucleoside-diphosphate reductase (CDP) (EC 1.17.4.1), encoded by fig|222.368.peg.2412 and fig|222.368.peg.2413.
- ATP + DCDP ⇌ ADP + DCTP in the cytoplasm. Nucleoside-diphosphate kinase (ATP:dCDP) (EC 2.7.4.6), encoded by fig|222.368.peg.5311.
- DCTP + H2O → H+ + Diphosphate + DCMP in the cytoplasm. Nucleoside triphosphate pyrophosphorylase (dctp) (EC 3.6.1.9, 3.6.1.12, 3.6.1.65), encoded by fig|222.368.peg.4077.
- ATP + DCMP ⇌ ADP + DCDP in the cytoplasm. Cytidylate kinase (dCMP) (EC 2.7.4.13, 2.7.4.14, 2.7.4.25), encoded by fig|222.368.peg.4408.
- DCMP + H2O → Phosphate + Deoxycytidine in the cytoplasm. 5'-nucleotidase (dCMP) (EC 3.1.3.5, 3.1.3.89), encoded by fig|222.368.peg.601 or fig|222.368.peg.2140.
- H+ + DCTP + H2O → DUTP + Ammonium in the cytoplasm. DCTP deaminase (EC 3.5.4.13), encoded by fig|222.368.peg.1305.
- ATP + CDP ⇌ CTP + ADP in the cytoplasm. Nucleoside-diphosphate kinase (ATP:CDP) (EC 2.7.4.6), encoded by fig|222.368.peg.5311.
- CTP + H2O → H+ + Diphosphate + CMP in the cytoplasm. Nucleoside triphosphate pyrophosphorylase (ctp) (EC 3.6.1.8, 3.6.1.9, 3.6.1.65), encoded by fig|222.368.peg.4077.
- CTP + H2O → H+ + Phosphate + CDP in the cytoplasm. Nucleoside-triphosphatase (CTP) (EC 3.6.1.5, 3.6.1.15), encoded by fig|222.368.peg.4442.
- Glutaredoxin (reduced) + CDP → H2O + DCDP + Glutaredoxin (oxidized) in the cytoplasm. Ribonucleoside-diphosphate reductase (CDP) (glutaredoxin), encoded by fig|222.368.peg.2412.
- Phosphoenolpyruvate + H+ + CDP → CTP + Pyruvate in the cytoplasm. Pyruvate kinase(4) (EC 2.7.1.40), encoded by fig|222.368.peg.3281.
- 2 Flavodoxin reduced + 2 H+ + CTP → DCTP + H2O + 2 Flavodoxin semi oxidized in the cytoplasm. Ribonucleoside-triphosphate reductase (CTP) (flavodoxin), encoded by fig|222.368.peg.2570.
- H2O + DGMP → Deoxyguanosine + Phosphate in the periplasm. 5'-nucleotidase (dGMP) (EC 3.1.3.5, 3.1.3.89), encoded by fig|222.368.peg.601 or fig|222.368.peg.2140.
- Glutaredoxin (reduced) + UDP → DUDP + H2O + Glutaredoxin (oxidized) in the cytoplasm. Ribonucleoside-diphosphate reductase (UDP) (glutaredoxin), encoded by fig|222.368.peg.2412.
- ADP + Glutaredoxin (reduced) → DADP + H2O + Glutaredoxin (oxidized) in the cytoplasm. Ribonucleoside-diphosphate reductase (ADP) (glutaredoxin), encoded by (fig|222.368.peg.2413 and fig|222.368.peg.2412) or (fig|222.368.peg.3667 and fig|222.368.peg.3669).
- Glutaredoxin (reduced) + GDP → DGDP + H2O + Glutaredoxin (oxidized) in the cytoplasm. Ribonucleoside-diphosphate reductase (GDP) (glutaredoxin), encoded by (fig|222.368.peg.2413 and fig|222.368.peg.2412) or (fig|222.368.peg.3667 and fig|222.368.peg.3669).
- DGDP + ATP ⇌ ADP + DGTP in the cytoplasm. Nucleoside-diphosphate kinase (ATP:dGDP) (EC 2.7.4.6), encoded by fig|222.368.peg.5311.
- H2O + DGTP → H+ + Diphosphate + DGMP in the cytoplasm. Nucleoside triphosphate pyrophosphorylase (dgtp) (EC 3.6.1.-, 3.6.1.19, 3.6.1.9), encoded by fig|222.368.peg.4077.
- ATP + DGMP ⇌ ADP + DGDP in the cytoplasm. Deoxyguanylate kinase (dGMP:ATP) (EC 2.7.4.13, 2.7.4.12, 2.7.4.8), encoded by fig|222.368.peg.2089.
- DGMP + H2O → Phosphate + Deoxyguanosine in the cytoplasm. 5'-nucleotidase (dGMP) (EC 3.1.3.5, 3.1.3.89), encoded by fig|222.368.peg.601 or fig|222.368.peg.2140.
- H2O + DGTP → Inorganic triphosphate + Deoxyguanosine in the cytoplasm. Nucleoside triphosphate tripolyhydrolase (EC 3.1.5.1), encoded by fig|222.368.peg.191.
- GTP → Diphosphate + 3',5'-Cyclic GMP in the cytoplasm. Guanylate cyclase (EC 4.6.1.2, 4.6.1.1), encoded by fig|222.368.peg.1223 or fig|222.368.peg.1223 or fig|222.368.peg.3469.
- H2O + 3',5'-Cyclic GMP → H+ + GMP in the cytoplasm. 3',5'-cyclic-nucleotide phosphodiesterase (EC 3.1.4.35, 3.1.4.17), encoded by fig|222.368.peg.455 or fig|222.368.peg.541.
- H+ + ATP + H2O → Ammonium + ITP in the cytoplasm. ATP amine hydrolysis (spontaneous) (EC 3.5.4.17, 3.5.4.18), spontaneous (no gene).
- ITP + AMP ⇌ ADP + IDP in the cytoplasm. Adentylate kinase (ITP), encoded by fig|222.368.peg.1159.
- H2O + ITP → H+ + IMP + Diphosphate in the cytoplasm. Nucleoside triphosphate pyrophosphorylase (itp) (EC 3.6.1.8, 3.6.1.-, 3.6.1.9), encoded by fig|222.368.peg.4077.
- H2O + ITP → H+ + Phosphate + IDP in the cytoplasm. Nucleoside-triphosphatase (ITP) (EC 3.6.1.5), encoded by fig|222.368.peg.4442.
- H+ + H2O + GTP → XTP + Ammonium in the cytoplasm. GTP amine hydrolysis (spontaneous), encoded by fig|222.368.peg.3425.
- XTP + H2O → H+ + Diphosphate + Xanthosine 5'-phosphate in the cytoplasm. Nucleoside triphosphate pyrophosphorylase (xtp) (EC 3.6.1.66, 3.6.1.-), encoded by fig|222.368.peg.2070.
- H2O + Xanthosine 5'-phosphate → Xanthosine + Phosphate in the periplasm. 5'-nucleotidase (XMP) (EC 3.1.3.5), encoded by fig|222.368.peg.601 or fig|222.368.peg.2140.
- DUMP + H2O → Deoxyuridine + Phosphate in the periplasm. 5'-nucleotidase (dUMP) (EC 3.1.3.5, 3.1.3.89), encoded by fig|222.368.peg.601 or fig|222.368.peg.2140.
- H2O + UMP → Uridine + Phosphate in the periplasm. 5'-nucleotidase (UMP) (EC 3.1.3.5), encoded by fig|222.368.peg.601 or fig|222.368.peg.2140.
- H2O + DCMP → Deoxycytidine + Phosphate in the periplasm. 5'-nucleotidase (dCMP) (EC 3.1.3.5, 3.1.3.89), encoded by fig|222.368.peg.601 or fig|222.368.peg.2140.
- H2O + CMP → Cytidine + Phosphate in the periplasm. 5'-nucleotidase (CMP) (EC 3.1.3.5, 3.1.3.91), encoded by fig|222.368.peg.601 or fig|222.368.peg.2140.
- H2O + DTMP → Thymidine + Phosphate in the periplasm. 5'-nucleotidase (dTMP) (EC 3.1.3.35, 3.1.3.89, 3.1.3.5), encoded by fig|222.368.peg.601 or fig|222.368.peg.2140.
- H2O + DAMP → Phosphate + Deoxyadenosine in the periplasm. 5'-nucleotidase (dAMP) (EC 3.1.3.5, 3.1.3.89), encoded by fig|222.368.peg.601 or fig|222.368.peg.2140.
- H2O + AMP → Adenosine + Phosphate in the periplasm. 5'-nucleotidase (AMP) (EC 3.1.3.5), encoded by fig|222.368.peg.601 or fig|222.368.peg.2140.
- H2O + GMP → Guanosine + Phosphate in the periplasm. 5'-nucleotidase (GMP) (EC 3.1.3.5), encoded by fig|222.368.peg.601 or fig|222.368.peg.2140.
- GDP + Reduced thioredoxin → DGDP + Oxidized thioredoxin + H2O in the cytoplasm. Ribonucleoside-diphosphate reductase (GDP) (EC 1.17.4.1), encoded by fig|222.368.peg.2412 and fig|222.368.peg.2413.
- Guanine + 5-Phospho-alpha-D-ribose 1-diphosphate → Diphosphate + GMP in the cytoplasm. Guanine phosphoribosyltransferase (EC 2.4.2.8, 2.4.2.7, 2.4.2.22), encoded by fig|222.368.peg.5296 or fig|222.368.peg.3486.
- H2O + IMP → Inosine + Phosphate in the periplasm. 5'-nucleotidase (IMP) (EC 3.1.3.5, 3.1.3.99), encoded by fig|222.368.peg.601 or fig|222.368.peg.2140.
- 2 GTP → Cyclic diguanosine monophosphate + 2 Diphosphate in the cytoplasm. Diguanylate cyclase, encoded by fig|222.368.peg.4755 or fig|222.368.peg.3845 or fig|222.368.peg.3967 or fig|222.368.peg.5276 or fig|222.368.peg.4929.
- 5-Phosphoguanylyl(3->5)guanosine + H2O → H+ + 2 GMP in the cytoplasm. Linear diguanylate phosphodiesterase, encoded by fig|222.368.peg.1964.
- 2 Flavodoxin reduced + 2 H+ + ATP → DATP + H2O + 2 Flavodoxin semi oxidized in the cytoplasm. Ribonucleoside-triphosphate reductase (ATP) (flavodoxin), encoded by fig|222.368.peg.2570.
- 2 Flavodoxin reduced + 2 H+ + GTP → H2O + 2 Flavodoxin semi oxidized + DGTP in the cytoplasm. Ribonucleoside-triphosphate reductase (GTP) (flavodoxin), encoded by fig|222.368.peg.2570.
- 2 H+ + Carbamate → Ammonium + CO2 in the cytoplasm. Carbamate deaminase (EC 4.2.1.104, 3.5.1.110), encoded by fig|222.368.peg.4928.
- H+ + 2 ATP → Diphosphate + P1,P4-Bis(5'-adenosyl) tetraphosphate in the cytoplasm. Ap4A synthetase (EC 2.7.7), encoded by fig|222.368.peg.1010.
- H2O + P1,P4-Bis(5'-adenosyl) tetraphosphate → 2 H+ + 2 ADP in the cytoplasm. Ap4A hydrolase (EC 3.6.1.41), encoded by fig|222.368.peg.2443.
- NADH + Peroxyaminoacrylate → NAD+ + H2O + 3-Aminoacrylate in the cytoplasm. Peroxyaminoacrylate reductase, encoded by fig|222.368.peg.1198.
- H+ + H2O + 3-Aminoacrylate → Ammonium + Malonate semialdehyde in the cytoplasm. 3-aminoacrylate hydrolase (EC 3.5.1.-), encoded by fig|222.368.peg.5493.
- H+ + Malonate semialdehyde + NADPH → NADP+ + 3-Hydroxypropanoate in the cytoplasm. Malonic semialdehyde reductase (EC 1.1.1.298, 1.1.1.-), encoded by fig|222.368.peg.701.
- Phosphoenolpyruvate + H+ + UDP → UTP + Pyruvate in the cytoplasm. Pyruvate kinase(2) (EC 2.7.1.40), encoded by fig|222.368.peg.3281.
- Phosphoenolpyruvate + H+ + GDP → GTP + Pyruvate in the cytoplasm. Pyruvate kinase(3) (EC 2.7.1.40), encoded by fig|222.368.peg.3281.
- H+ + ATP + Nicotinate D-ribonucleotide ⇌ Diphosphate + Deamino-NAD+ in the cytoplasm. Nicotinate-nucleotide adenylyltransferase (EC 2.7.7.18, 2.7.7.1), encoded by fig|222.368.peg.5694.
- H+ + Guanine + H2O → Xanthine + Ammonium in the cytoplasm. Guanine deaminase (EC 3.5.4.3), encoded by fig|222.368.peg.5634.

Genes: fig|222.368.peg.3125, fig|222.368.peg.5296, fig|222.368.peg.5311, fig|222.368.peg.1694, fig|222.368.peg.4077, fig|222.368.peg.191, fig|222.368.peg.2412, fig|222.368.peg.2413, fig|222.368.peg.1280, fig|222.368.peg.5496, fig|222.368.peg.1224, fig|222.368.peg.1159, fig|222.368.peg.601, fig|222.368.peg.2140, fig|222.368.peg.4085, fig|222.368.peg.4773, fig|222.368.peg.4229, fig|222.368.peg.3486, fig|222.368.peg.5729, fig|222.368.peg.2089, fig|222.368.peg.4119, fig|222.368.peg.2835, fig|222.368.peg.4868, fig|222.368.peg.2078, fig|222.368.peg.1305, fig|222.368.peg.361, fig|222.368.peg.367, fig|222.368.peg.2918, fig|222.368.peg.5635, fig|222.368.peg.2443, fig|222.368.peg.1223, fig|222.368.peg.3469, fig|222.368.peg.4442, fig|222.368.peg.647, fig|222.368.peg.110, fig|222.368.peg.5301, fig|222.368.peg.4408, fig|222.368.peg.3667, fig|222.368.peg.3669, fig|222.368.peg.3425, fig|222.368.peg.2070, fig|222.368.peg.743, fig|222.368.peg.1108, fig|222.368.peg.455, fig|222.368.peg.541, fig|222.368.peg.2568, fig|222.368.peg.4755, fig|222.368.peg.3845, fig|222.368.peg.3967, fig|222.368.peg.5276, fig|222.368.peg.4929, fig|222.368.peg.5493, fig|222.368.peg.1964, fig|222.368.peg.2570, fig|222.368.peg.4928, fig|222.368.peg.3281, fig|222.368.peg.1010, fig|222.368.peg.1198, fig|222.368.peg.5059, fig|222.368.peg.701, fig|222.368.peg.5694, fig|222.368.peg.5634